A KEGG organism pathway
Organism: Corynebacterium ramonii FRC0011 (Prokaryotes > Bacteria > Actinomycetota > Corynebacterium) (part 1 of 5)
Projected from a reference pathway through KEGG orthologs, so not all of it need apply to this organism.

Reaction sequence 1:
Step 1: Acetyl-[acyl-carrier protein] + Malonyl-[acyl-carrier protein] <=> Acetoacetyl-[acp]. Acetyl-[acyl-carrier protein] + Malonyl-[acyl-carrier protein] <=> Acetoacetyl-[acp] + CO2 + Acyl-carrier protein (R04355, EC 2.3.1.-). Catalysed by fatty acid synthase, bacteria type: fas (CulFRC11_1723).
Step 2: Acetoacetyl-[acp] <=> (3R)-3-Hydroxybutanoyl-[acyl-carrier protein]. (3R)-3-Hydroxybutanoyl-[acyl-carrier protein] + NADP+ <=> Acetoacetyl-[acp] + NADPH + H+ (R04533, EC 2.3.1.-). Catalysed by fatty acid synthase, bacteria type: fas.
Step 3: (3R)-3-Hydroxybutanoyl-[acyl-carrier protein] <=> But-2-enoyl-[acyl-carrier protein]. (3R)-3-Hydroxybutanoyl-[acyl-carrier protein] <=> But-2-enoyl-[acyl-carrier protein] + H2O (R04428, EC 2.3.1.-). Catalysed by fatty acid synthase, bacteria type: fas.
Step 4: But-2-enoyl-[acyl-carrier protein] <=> Butyryl-[acp]. Butyryl-[acp] + NAD+ <=> But-2-enoyl-[acyl-carrier protein] + NADH + H+ (R04429, EC 2.3.1.-). Catalysed by fatty acid synthase, bacteria type: fas.
Step 5: Butyryl-[acp] + Malonyl-[acyl-carrier protein] <=> 3-Oxohexanoyl-[acp]. Butyryl-[acp] + Malonyl-[acyl-carrier protein] <=> 3-Oxohexanoyl-[acp] + CO2 + Acyl-carrier protein (R04952, EC 2.3.1.-). Catalysed by fatty acid synthase, bacteria type: fas.
Step 6: 3-Oxohexanoyl-[acp] <=> (3R)-3-Hydroxyhexanoyl-[acyl-carrier protein]. (3R)-3-Hydroxyhexanoyl-[acyl-carrier protein] + NADP+ <=> 3-Oxohexanoyl-[acp] + NADPH + H+ (R04953, EC 2.3.1.-). Catalysed by fatty acid synthase, bacteria type: fas.
Step 7: (3R)-3-Hydroxyhexanoyl-[acyl-carrier protein] <=> trans-Hex-2-enoyl-[acp]. (3R)-3-Hydroxyhexanoyl-[acyl-carrier protein] <=> trans-Hex-2-enoyl-[acp] + H2O (R04954, EC 2.3.1.-). Catalysed by fatty acid synthase, bacteria type: fas.
Step 8: trans-Hex-2-enoyl-[acp] <=> Hexanoyl-[acp]. Hexanoyl-[acp] + NAD+ <=> trans-Hex-2-enoyl-[acp] + NADH + H+ (R04955, EC 2.3.1.-). Catalysed by fatty acid synthase, bacteria type: fas.
Step 9: Hexanoyl-[acp] + Malonyl-[acyl-carrier protein] <=> 3-Oxooctanoyl-[acp]. Hexanoyl-[acp] + Malonyl-[acyl-carrier protein] <=> 3-Oxooctanoyl-[acp] + CO2 + Acyl-carrier protein (R04957, EC 2.3.1.-). Catalysed by fatty acid synthase, bacteria type: fas.
Step 10: 3-Oxooctanoyl-[acp] <=> (3R)-3-Hydroxyoctanoyl-[acyl-carrier protein]. (3R)-3-Hydroxyoctanoyl-[acyl-carrier protein] + NADP+ <=> 3-Oxooctanoyl-[acp] + NADPH + H+ (R04536, EC 2.3.1.-). Catalysed by fatty acid synthase, bacteria type: fas.
Step 11: (3R)-3-Hydroxyoctanoyl-[acyl-carrier protein] <=> trans-Oct-2-enoyl-[acp]. (3R)-3-Hydroxyoctanoyl-[acyl-carrier protein] <=> trans-Oct-2-enoyl-[acp] + H2O (R04537, EC 2.3.1.-). Catalysed by fatty acid synthase, bacteria type: fas.
Step 12: trans-Oct-2-enoyl-[acp] <=> Octanoyl-[acp]. Octanoyl-[acp] + NAD+ <=> trans-Oct-2-enoyl-[acp] + NADH + H+ (R04958, EC 2.3.1.-). Catalysed by fatty acid synthase, bacteria type: fas.
Step 13: Octanoyl-[acp] + Malonyl-[acyl-carrier protein] <=> 3-Oxodecanoyl-[acp]. Octanoyl-[acp] + Malonyl-[acyl-carrier protein] <=> 3-Oxodecanoyl-[acp] + CO2 + Acyl-carrier protein (R04960, EC 2.3.1.-). Catalysed by fatty acid synthase, bacteria type: fas.
Step 14: 3-Oxodecanoyl-[acp] <=> (3R)-3-Hydroxydecanoyl-[acyl-carrier protein]. (3R)-3-Hydroxydecanoyl-[acyl-carrier protein] + NADP+ <=> 3-Oxodecanoyl-[acp] + NADPH (R04534, EC 2.3.1.-). Catalysed by fatty acid synthase, bacteria type: fas.
Step 15: (3R)-3-Hydroxydecanoyl-[acyl-carrier protein] <=> trans-Dec-2-enoyl-[acp]. (3R)-3-Hydroxydecanoyl-[acyl-carrier protein] <=> trans-Dec-2-enoyl-[acp] + H2O (R04535, EC 2.3.1.-). Catalysed by fatty acid synthase, bacteria type: fas.
Step 16: trans-Dec-2-enoyl-[acp] <=> Decanoyl-[acp]. Decanoyl-[acp] + NAD+ <=> trans-Dec-2-enoyl-[acp] + NADH + H+ (R04961, EC 2.3.1.-). Catalysed by fatty acid synthase, bacteria type: fas.
Step 17: Decanoyl-[acp] + Malonyl-[acyl-carrier protein] <=> 3-Oxododecanoyl-[acp]. Decanoyl-[acp] + Malonyl-[acyl-carrier protein] <=> 3-Oxododecanoyl-[acp] + CO2 + Acyl-carrier protein (R04963, EC 2.3.1.-). Catalysed by fatty acid synthase, bacteria type: fas.
Step 18: 3-Oxododecanoyl-[acp] <=> (3R)-3-Hydroxydodecanoyl-[acyl-carrier protein]. (3R)-3-Hydroxydodecanoyl-[acyl-carrier protein] + NADP+ <=> 3-Oxododecanoyl-[acp] + NADPH + H+ (R04964, EC 2.3.1.-). Catalysed by fatty acid synthase, bacteria type: fas.
Step 19: (3R)-3-Hydroxydodecanoyl-[acyl-carrier protein] <=> trans-Dodec-2-enoyl-[acp]. (3R)-3-Hydroxydodecanoyl-[acyl-carrier protein] <=> trans-Dodec-2-enoyl-[acp] + H2O (R04965, EC 2.3.1.-). Catalysed by fatty acid synthase, bacteria type: fas.
Step 20: trans-Dodec-2-enoyl-[acp] <=> Dodecanoyl-[acyl-carrier protein]. Dodecanoyl-[acyl-carrier protein] + NAD+ <=> trans-Dodec-2-enoyl-[acp] + NADH + H+ (R04724, EC 2.3.1.-). Catalysed by fatty acid synthase, bacteria type: fas.
Step 21: Dodecanoyl-[acyl-carrier protein] + Malonyl-[acyl-carrier protein] <=> 3-Oxotetradecanoyl-[acp]. Dodecanoyl-[acyl-carrier protein] + Malonyl-[acyl-carrier protein] <=> 3-Oxotetradecanoyl-[acp] + CO2 + Acyl-carrier protein (R04726, EC 2.3.1.-). Catalysed by fatty acid synthase, bacteria type: fas.
Step 22: 3-Oxotetradecanoyl-[acp] <=> (3R)-3-Hydroxytetradecanoyl-[acyl-carrier protein]. (3R)-3-Hydroxytetradecanoyl-[acyl-carrier protein] + NADP+ <=> 3-Oxotetradecanoyl-[acp] + NADPH + H+ (R04566, EC 2.3.1.-). Catalysed by fatty acid synthase, bacteria type: fas.
Step 23: (3R)-3-Hydroxytetradecanoyl-[acyl-carrier protein] <=> trans-Tetradec-2-enoyl-[acp]. (3R)-3-Hydroxytetradecanoyl-[acyl-carrier protein] <=> trans-Tetradec-2-enoyl-[acp] + H2O (R04568, EC 2.3.1.-). Catalysed by fatty acid synthase, bacteria type: fas.
Step 24: trans-Tetradec-2-enoyl-[acp] <=> Tetradecanoyl-[acp]. Tetradecanoyl-[acp] + NAD+ <=> trans-Tetradec-2-enoyl-[acp] + NADH + H+ (R04966, EC 2.3.1.-). Catalysed by fatty acid synthase, bacteria type: fas.
Step 25: Tetradecanoyl-[acp] + Malonyl-[acyl-carrier protein] <=> 3-Oxohexadecanoyl-[acp]. Tetradecanoyl-[acp] + Malonyl-[acyl-carrier protein] <=> 3-Oxohexadecanoyl-[acp] + CO2 + Acyl-carrier protein (R04968, EC 2.3.1.-). Catalysed by fatty acid synthase, bacteria type: fas.
Step 26: 3-Oxohexadecanoyl-[acp] <=> (3R)-3-Hydroxypalmitoyl-[acyl-carrier protein]. (3R)-3-Hydroxypalmitoyl-[acyl-carrier protein] + NADP+ <=> 3-Oxohexadecanoyl-[acp] + NADPH + H+ (R04543, EC 2.3.1.-). Catalysed by fatty acid synthase, bacteria type: fas.
Step 27: (3R)-3-Hydroxypalmitoyl-[acyl-carrier protein] <=> trans-Hexadec-2-enoyl-[acp]. (3R)-3-Hydroxypalmitoyl-[acyl-carrier protein] <=> trans-Hexadec-2-enoyl-[acp] + H2O (R04544, EC 2.3.1.-). Catalysed by fatty acid synthase, bacteria type: fas.
Step 28: trans-Hexadec-2-enoyl-[acp] <=> Hexadecanoyl-[acp]. Hexadecanoyl-[acp] + NAD+ <=> trans-Hexadec-2-enoyl-[acp] + NADH + H+ (R04969, EC 2.3.1.-). Catalysed by fatty acid synthase, bacteria type: fas.

Reaction sequence 2:
Step 1: Acetyl-CoA + Oxaloacetate <=> Citrate. Citrate + CoA <=> Acetyl-CoA + H2O + Oxaloacetate (R00351, EC 2.3.3.1). Catalysed by citrate synthase: gltA (CulFRC11_0651).
Step 2: Citrate <=> Isocitrate. Citrate <=> cis-Aconitate + H2O (R01325, EC 4.2.1.3). Catalysed by aconitate hydratase: acn (CulFRC11_1160). Then: Isocitrate <=> cis-Aconitate + H2O (R01900, EC 4.2.1.3). Catalysed by aconitate hydratase: acn. Alternatively: Citrate <=> Isocitrate (R01324, EC 4.2.1.3). Catalysed by aconitate hydratase: acn.
Step 3: Isocitrate <=> 2-Oxoglutarate. Isocitrate + NADP+ <=> Oxalosuccinate + NADPH + H+ (R01899, EC 1.1.1.42). Catalysed by isocitrate dehydrogenase: icd (CulFRC11_0507). Then: Oxalosuccinate <=> 2-Oxoglutarate + CO2 (R00268, EC 1.1.1.42). Catalysed by isocitrate dehydrogenase: icd. Alternatively: Isocitrate + NADP+ <=> 2-Oxoglutarate + CO2 + NADPH + H+ (R00267, EC 1.1.1.42). Catalysed by isocitrate dehydrogenase: icd.
Step 4: 2-Oxoglutarate + Enzyme N6-(lipoyl)lysine => [Dihydrolipoyllysine-residue succinyltransferase] S-succinyldihydrolipoyllysine. 2-Oxoglutarate + Thiamin diphosphate <=> 3-Carboxy-1-hydroxypropyl-ThPP + CO2 (R00621, EC 1.2.4.2). Catalysed by multifunctional 2-oxoglutarate metabolism enzyme: odhA (CulFRC11_0851). Then: 3-Carboxy-1-hydroxypropyl-ThPP + Enzyme N6-(lipoyl)lysine <=> [Dihydrolipoyllysine-residue succinyltransferase] S-succinyldihydrolipoyllysine + Thiamin diphosphate (R03316, EC 1.2.4.2). Catalysed by multifunctional 2-oxoglutarate metabolism enzyme: odhA. Alternatively: 2-Oxoglutarate + Enzyme N6-(lipoyl)lysine <=> [Dihydrolipoyllysine-residue succinyltransferase] S-succinyldihydrolipoyllysine + CO2 (R01700, EC 1.2.4.2). Catalysed by multifunctional 2-oxoglutarate metabolism enzyme: odhA.
Step 5: [Dihydrolipoyllysine-residue succinyltransferase] S-succinyldihydrolipoyllysine => Succinyl-CoA + Enzyme N6-(dihydrolipoyl)lysine. Succinyl-CoA + Enzyme N6-(dihydrolipoyl)lysine <=> CoA + [Dihydrolipoyllysine-residue succinyltransferase] S-succinyldihydrolipoyllysine (R02570, EC 2.3.1.61). Catalysed by multifunctional 2-oxoglutarate metabolism enzyme: odhA.
Step 6: Enzyme N6-(dihydrolipoyl)lysine <=> Enzyme N6-(lipoyl)lysine. Enzyme N6-(dihydrolipoyl)lysine + NAD+ <=> Enzyme N6-(lipoyl)lysine + NADH + H+ (R07618, EC 1.8.1.4). Catalysed by dihydrolipoyl dehydrogenase: lpd (CulFRC11_0282).
Step 7: Succinyl-CoA <=> Succinate. Succinyl-CoA + Acetate <=> Acetyl-CoA + Succinate (R10343, EC 2.8.3.18). Catalysed by succinyl-CoA:acetate CoA-transferase: cat (CulFRC11_1793).
Step 8: Succinate <=> Fumarate. Quinone + Succinate <=> Hydroquinone + Fumarate (R02164, EC 1.3.5.1). Catalysed by succinate dehydrogenase flavoprotein subunit: sdhA (CulFRC11_0285); succinate dehydrogenase iron-sulfur subunit: sdhB (CulFRC11_0286); succinate dehydrogenase cytochrome b subunit: sdhC (CulFRC11_0284).
Step 9: Fumarate <=> (S)-Malate. (S)-Malate <=> Fumarate + H2O (R01082, EC 4.2.1.2). Catalysed by fumarate hydratase, class II: fumC (CulFRC11_0788).
Step 10: (S)-Malate <=> Oxaloacetate. (S)-Malate + NAD+ <=> Oxaloacetate + NADH + H+ (R00342, EC 1.1.1.37). Catalysed by malate dehydrogenase: mdh (CulFRC11_1670). Alternatively: (S)-Malate + Quinone <=> Oxaloacetate + Hydroquinone (R00361, EC 1.1.5.4). Catalysed by malate dehydrogenase (quinone): mqo (CulFRC11_1376).

Reaction sequence 3:
Step 1: 5-Phospho-alpha-D-ribose 1-diphosphate + L-Glutamine <=> 5-Phosphoribosylamine. 5-Phosphoribosylamine + Diphosphate + L-Glutamate <=> L-Glutamine + 5-Phospho-alpha-D-ribose 1-diphosphate + H2O (R01072, EC 2.4.2.14). Catalysed by amidophosphoribosyltransferase: purF (CulFRC11_1809).
Step 2: 5-Phosphoribosylamine <=> 5'-Phosphoribosylglycinamide. ATP + 5-Phosphoribosylamine + Glycine <=> ADP + Orthophosphate + 5'-Phosphoribosylglycinamide (R04144, EC 6.3.4.13). Catalysed by phosphoribosylamine---glycine ligase: purD (CulFRC11_1825).
Step 3: 5'-Phosphoribosylglycinamide <=> 5'-Phosphoribosyl-N-formylglycinamide. 10-Formyltetrahydrofolate + 5'-Phosphoribosylglycinamide <=> Tetrahydrofolate + 5'-Phosphoribosyl-N-formylglycinamide (R04325, EC 2.1.2.2). Catalysed by phosphoribosylglycinamide formyltransferase 1: purN (CulFRC11_0693). Alternatively: Formate + ATP + 5'-Phosphoribosylglycinamide <=> ADP + Orthophosphate + 5'-Phosphoribosyl-N-formylglycinamide (R06974, EC 6.3.1.21). Catalysed by phosphoribosylglycinamide formyltransferase 2: purT (CulFRC11_1931).
Step 4: 5'-Phosphoribosyl-N-formylglycinamide <=> 2-(Formamido)-N1-(5'-phosphoribosyl)acetamidine. ATP + 5'-Phosphoribosyl-N-formylglycinamide + L-Glutamine + H2O <=> ADP + Orthophosphate + 2-(Formamido)-N1-(5'-phosphoribosyl)acetamidine + L-Glutamate (R04463, EC 6.3.5.3). Catalysed by phosphoribosylformylglycinamidine synthase subunit PurS: purS (CulFRC11_1816); phosphoribosylformylglycinamidine synthase subunit PurQ / glutaminase: purQ (CulFRC11_1815); phosphoribosylformylglycinamidine synthase subunit PurL: purL (CulFRC11_1814).
Step 5: 2-(Formamido)-N1-(5'-phosphoribosyl)acetamidine <=> Aminoimidazole ribotide. ATP + 2-(Formamido)-N1-(5'-phosphoribosyl)acetamidine <=> ADP + Orthophosphate + Aminoimidazole ribotide (R04208, EC 6.3.3.1). Catalysed by phosphoribosylformylglycinamidine cyclo-ligase: purM (CulFRC11_1808).
Step 6: Aminoimidazole ribotide <=> 5-Carboxyamino-1-(5-phospho-D-ribosyl)imidazole. ATP + Aminoimidazole ribotide + HCO3- <=> ADP + Orthophosphate + 5-Carboxyamino-1-(5-phospho-D-ribosyl)imidazole (R07404, EC 6.3.4.18). Catalysed by 5-(carboxyamino)imidazole ribonucleotide synthase: purK (CulFRC11_0544).
Step 7: 5-Carboxyamino-1-(5-phospho-D-ribosyl)imidazole <=> 1-(5-Phospho-D-ribosyl)-5-amino-4-imidazolecarboxylate (R07405, EC 5.4.99.18). Catalysed by 5-(carboxyamino)imidazole ribonucleotide mutase: purE (CulFRC11_0545).
Step 8: 1-(5-Phospho-D-ribosyl)-5-amino-4-imidazolecarboxylate <=> 1-(5'-Phosphoribosyl)-5-amino-4-(N-succinocarboxamide)-imidazole. ATP + 1-(5-Phospho-D-ribosyl)-5-amino-4-imidazolecarboxylate + L-Aspartate <=> ADP + Orthophosphate + 1-(5'-Phosphoribosyl)-5-amino-4-(N-succinocarboxamide)-imidazole (R04591, EC 6.3.2.6). Catalysed by phosphoribosylaminoimidazole-succinocarboxamide synthase: purC (CulFRC11_1821).
Step 9: 1-(5'-Phosphoribosyl)-5-amino-4-(N-succinocarboxamide)-imidazole <=> 1-(5'-Phosphoribosyl)-5-amino-4-imidazolecarboxamide. 1-(5'-Phosphoribosyl)-5-amino-4-(N-succinocarboxamide)-imidazole <=> Fumarate + 1-(5'-Phosphoribosyl)-5-amino-4-imidazolecarboxamide (R04559, EC 4.3.2.2). Catalysed by adenylosuccinate lyase: purB (CulFRC11_1822).
Step 10: 1-(5'-Phosphoribosyl)-5-amino-4-imidazolecarboxamide <=> 1-(5'-Phosphoribosyl)-5-formamido-4-imidazolecarboxamide. 10-Formyltetrahydrofolate + 1-(5'-Phosphoribosyl)-5-amino-4-imidazolecarboxamide <=> Tetrahydrofolate + 1-(5'-Phosphoribosyl)-5-formamido-4-imidazolecarboxamide (R04560, EC 2.1.2.3). Catalysed by phosphoribosylaminoimidazolecarboxamide formyltransferase / IMP cyclohydrolase: purH (CulFRC11_0694).
Step 11: 1-(5'-Phosphoribosyl)-5-formamido-4-imidazolecarboxamide <=> IMP. IMP + H2O <=> 1-(5'-Phosphoribosyl)-5-formamido-4-imidazolecarboxamide (R01127, EC 3.5.4.10). Catalysed by phosphoribosylaminoimidazolecarboxamide formyltransferase / IMP cyclohydrolase: purH.

Reaction sequence 4:
Step 1: beta-D-Glucose 6-phosphate <=> D-Glucono-1,5-lactone 6-phosphate. beta-D-Glucose 6-phosphate + NADP+ <=> D-Glucono-1,5-lactone 6-phosphate + NADPH + H+ (R02736, EC 1.1.1.363, 1.1.1.49). Catalysed by glucose-6-phosphate 1-dehydrogenase: zwf (CulFRC11_1183). Alternatively: beta-D-Glucose 6-phosphate + NAD+ <=> D-Glucono-1,5-lactone 6-phosphate + NADH + H+ (R10907, EC 1.1.1.363). Catalysed by glucose-6-phosphate 1-dehydrogenase: zwf.
Step 2: D-Glucono-1,5-lactone 6-phosphate <=> 6-Phospho-D-gluconate. D-Glucono-1,5-lactone 6-phosphate + H2O <=> 6-Phospho-D-gluconate (R02035, EC 3.1.1.31). Catalysed by 6-phosphogluconolactonase: pgl (CulFRC11_1185).
Step 3: 6-Phospho-D-gluconate <=> D-Ribulose 5-phosphate. 6-Phospho-D-gluconate + NADP+ <=> D-Ribulose 5-phosphate + CO2 + NADPH + H+ (R01528, EC 1.1.1.44). Catalysed by 6-phosphogluconate dehydrogenase: gnd (CulFRC11_1083). Alternatively: 6-Phospho-D-gluconate + NAD+ <=> D-Ribulose 5-phosphate + CO2 + NADH + H+ (R10221, EC 1.1.1.343). Catalysed by 6-phosphogluconate dehydrogenase: gnd.
Step 4: D-Ribulose 5-phosphate <=> D-Xylulose 5-phosphate (R01529, EC 5.1.3.1). Catalysed by ribulose-phosphate 3-epimerase: rpe (CulFRC11_1200).
Step 5: From the product of step 3: D-Ribulose 5-phosphate <=> D-Ribose 5-phosphate. D-Ribose 5-phosphate <=> D-Ribulose 5-phosphate (R01056, EC 5.3.1.6). Catalysed by ribose 5-phosphate isomerase B: ripB (CulFRC11_1682).
Step 6: D-Ribose 5-phosphate + D-Xylulose 5-phosphate <=> Sedoheptulose 7-phosphate + D-Glyceraldehyde 3-phosphate. Sedoheptulose 7-phosphate + D-Glyceraldehyde 3-phosphate <=> D-Ribose 5-phosphate + D-Xylulose 5-phosphate (R01641, EC 2.2.1.1). Catalysed by transketolase: tkt (CulFRC11_1181).
Step 7: Sedoheptulose 7-phosphate + D-Glyceraldehyde 3-phosphate <=> D-Erythrose 4-phosphate + D-Fructose 6-phosphate (R08575, EC 2.2.1.2). Catalysed by transaldolase: tal (CulFRC11_1182).
Step 8: D-Erythrose 4-phosphate + D-Xylulose 5-phosphate <=> D-Fructose 6-phosphate + D-Glyceraldehyde 3-phosphate. D-Fructose 6-phosphate + D-Glyceraldehyde 3-phosphate <=> D-Erythrose 4-phosphate + D-Xylulose 5-phosphate (R01067, EC 2.2.1.1). Catalysed by transketolase: tkt.
Step 9: D-Fructose 6-phosphate <=> alpha-D-Glucose 6-phosphate. alpha-D-Glucose 6-phosphate <=> D-Fructose 6-phosphate (R13199, EC 5.3.1.9). Catalysed by glucose-6-phosphate isomerase: pgi (CulFRC11_0687).
Step 10: alpha-D-Glucose 6-phosphate <=> beta-D-Glucose 6-phosphate (R02739, EC 5.1.3.15, 5.3.1.9). Catalysed by glucose-6-phosphate 1-epimerase: CulFRC11_2173; glucose-6-phosphate isomerase: pgi.

Reaction sequence 5:
Step 1: Pyruvate <=> (S)-2-Acetolactate. (S)-2-Acetolactate + CO2 <=> 2 Pyruvate (R00226, EC 2.2.1.6). Catalysed by acetolactate synthase I/II/III large subunit: ilvB (CulFRC11_0947); acetolactate synthase I/III small subunit: ilvN (CulFRC11_0948).
Step 2: (S)-2-Acetolactate <=> 3-Hydroxy-3-methyl-2-oxobutanoic acid (R05071, EC 1.1.1.86). Catalysed by ketol-acid reductoisomerase: ilvC (CulFRC11_0949).
Step 3: 3-Hydroxy-3-methyl-2-oxobutanoic acid => (R)-2,3-Dihydroxy-3-methylbutanoate. (R)-2,3-Dihydroxy-3-methylbutanoate + NADP+ <=> 3-Hydroxy-3-methyl-2-oxobutanoic acid + NADPH + H+ (R04440, EC 1.1.1.86). Catalysed by ketol-acid reductoisomerase: ilvC.
* Alternative to steps 2-3: (S)-2-Acetolactate => (R)-2,3-Dihydroxy-3-methylbutanoate. (R)-2,3-Dihydroxy-3-methylbutanoate + NADP+ <=> (S)-2-Acetolactate + NADPH + H+ (R04439, EC 1.1.1.86). Catalysed by ketol-acid reductoisomerase: ilvC.
Step 4: (R)-2,3-Dihydroxy-3-methylbutanoate <=> 3-Methyl-2-oxobutanoic acid. (R)-2,3-Dihydroxy-3-methylbutanoate <=> 3-Methyl-2-oxobutanoic acid + H2O (R04441, EC 4.2.1.9). Catalysed by dihydroxy-acid dehydratase: ilvD (CulFRC11_0944).
Step 5: 3-Methyl-2-oxobutanoic acid <=> L-Valine. L-Valine + 2-Oxoglutarate <=> 3-Methyl-2-oxobutanoic acid + L-Glutamate (R01214, EC 2.6.1.42). Catalysed by branched-chain amino acid aminotransferase: ilvE (CulFRC11_1525).
Step 6: New starting compound: 2-Oxobutanoate <=> (S)-2-Aceto-2-hydroxybutanoate. Pyruvate + 2-Oxobutanoate <=> (S)-2-Aceto-2-hydroxybutanoate + CO2 (R08648, EC 2.2.1.6). Catalysed by acetolactate synthase I/II/III large subunit: ilvB; acetolactate synthase I/III small subunit: ilvN.
Step 7: (S)-2-Aceto-2-hydroxybutanoate <=> (R)-3-Hydroxy-3-methyl-2-oxopentanoate (R05069, EC 1.1.1.86). Catalysed by ketol-acid reductoisomerase: ilvC.
Step 8: (R)-3-Hydroxy-3-methyl-2-oxopentanoate => (R)-2,3-Dihydroxy-3-methylpentanoate. (R)-2,3-Dihydroxy-3-methylpentanoate + NADP+ <=> (R)-3-Hydroxy-3-methyl-2-oxopentanoate + NADPH + H+ (R05068, EC 1.1.1.86). Catalysed by ketol-acid reductoisomerase: ilvC.
Step 9: (R)-2,3-Dihydroxy-3-methylpentanoate <=> (S)-3-Methyl-2-oxopentanoic acid. (R)-2,3-Dihydroxy-3-methylpentanoate <=> (S)-3-Methyl-2-oxopentanoic acid + H2O (R05070, EC 4.2.1.9). Catalysed by dihydroxy-acid dehydratase: ilvD.
Step 10: (S)-3-Methyl-2-oxopentanoic acid <=> L-Isoleucine. L-Isoleucine + 2-Oxoglutarate <=> (S)-3-Methyl-2-oxopentanoic acid + L-Glutamate (R02199, EC 2.6.1.42). Catalysed by branched-chain amino acid aminotransferase: ilvE.

Reaction sequence 6:
Step 1: alpha-D-Glucose <=> alpha-D-Glucose 6-phosphate. ATP + alpha-D-Glucose <=> ADP + alpha-D-Glucose 6-phosphate (R01786, EC 2.7.1.2). Catalysed by glucokinase: glk (CulFRC11_1507), nanK (CulFRC11_2164). Alternatively: Polyphosphate + alpha-D-Glucose <=> Polyphosphate + alpha-D-Glucose 6-phosphate (R02189, EC 2.7.1.63). Catalysed by polyphosphate glucokinase: ppgK (CulFRC11_1291).
Step 2: alpha-D-Glucose 6-phosphate <=> D-Fructose 6-phosphate. Reaction R13199 (pgi), as in step 9 of reaction sequence 4.
Step 3: D-Fructose 6-phosphate <=> D-Fructose 1,6-bisphosphate. ATP + D-Fructose 6-phosphate <=> ADP + D-Fructose 1,6-bisphosphate (R00756, EC 2.7.1.11). Catalysed by ATP-dependent phosphofructokinase / diphosphate-dependent phosphofructokinase: pfkA (CulFRC11_0936).
Step 4: D-Fructose 1,6-bisphosphate <=> Glycerone phosphate + D-Glyceraldehyde 3-phosphate (R01068, EC 4.1.2.13). Catalysed by fructose-bisphosphate aldolase, class II: fbaA (CulFRC11_1958).
Step 5: Glycerone phosphate <=> D-Glyceraldehyde 3-phosphate. D-Glyceraldehyde 3-phosphate <=> Glycerone phosphate (R01015, EC 5.3.1.1). Catalysed by triosephosphate isomerase (TIM): tpiA (CulFRC11_1188).
Step 6: D-Glyceraldehyde 3-phosphate <=> 3-Phospho-D-glyceroyl phosphate. D-Glyceraldehyde 3-phosphate + Orthophosphate + NAD+ <=> 3-Phospho-D-glyceroyl phosphate + NADH + H+ (R01061, EC 1.2.1.12). Catalysed by glyceraldehyde 3-phosphate dehydrogenase (phosphorylating): gap (CulFRC11_0740), gapA (CulFRC11_1190).
Step 7: 3-Phospho-D-glyceroyl phosphate <=> 3-Phospho-D-glycerate. ATP + 3-Phospho-D-glycerate <=> ADP + 3-Phospho-D-glyceroyl phosphate (R01512, EC 2.7.2.3). Catalysed by phosphoglycerate kinase: pgk (CulFRC11_1189).
Step 8: 3-Phospho-D-glycerate <=> 2-Phospho-D-glycerate. 2-Phospho-D-glycerate <=> 3-Phospho-D-glycerate (R01518, EC 5.4.2.11). Catalysed by 2,3-bisphosphoglycerate-dependent phosphoglycerate mutase: gpmA (CulFRC11_0300).
Step 9: 2-Phospho-D-glycerate <=> Phosphoenolpyruvate. 2-Phospho-D-glycerate <=> Phosphoenolpyruvate + H2O (R00658, EC 4.2.1.11). Catalysed by enolase 1/2/3: eno (CulFRC11_0763).
Step 10: Phosphoenolpyruvate <=> Pyruvate. ATP + Pyruvate <=> ADP + Phosphoenolpyruvate (R00200, EC 2.7.1.40). Catalysed by pyruvate kinase: pyk (CulFRC11_1439).

Reaction sequence 7:
Step 1: 5-Phospho-alpha-D-ribose 1-diphosphate <=> 1-(5-Phospho-D-ribosyl)-ATP. 1-(5-Phospho-D-ribosyl)-ATP + Diphosphate <=> ATP + 5-Phospho-alpha-D-ribose 1-diphosphate (R01071, EC 2.4.2.17). Catalysed by ATP phosphoribosyltransferase: hisG (CulFRC11_1128).
Step 2: 1-(5-Phospho-D-ribosyl)-ATP <=> Phosphoribosyl-AMP. 1-(5-Phospho-D-ribosyl)-ATP + H2O <=> Phosphoribosyl-AMP + Diphosphate (R04035, EC 3.6.1.31). Catalysed by phosphoribosyl-ATP pyrophosphohydrolase: hisE (CulFRC11_1129).
Step 3: Phosphoribosyl-AMP <=> 5-(5-Phospho-D-ribosylaminoformimino)-1-(5-phosphoribosyl)-imidazole-4-carboxamide. Phosphoribosyl-AMP + H2O <=> 5-(5-Phospho-D-ribosylaminoformimino)-1-(5-phosphoribosyl)-imidazole-4-carboxamide (R04037, EC 3.5.4.19). Catalysed by phosphoribosyl-AMP cyclohydrolase: hisI (CulFRC11_1443).
Step 4: 5-(5-Phospho-D-ribosylaminoformimino)-1-(5-phosphoribosyl)-imidazole-4-carboxamide <=> N-(5'-Phospho-D-1'-ribulosylformimino)-5-amino-1-(5''-phospho-D-ribosyl)-4-imidazolecarboxamide (R04640, EC 5.3.1.16). Catalysed by phosphoribosyl isomerase A: hisA (CulFRC11_1446).
Step 5: N-(5'-Phospho-D-1'-ribulosylformimino)-5-amino-1-(5''-phospho-D-ribosyl)-4-imidazolecarboxamide <=> D-erythro-1-(Imidazol-4-yl)glycerol 3-phosphate. N-(5'-Phospho-D-1'-ribulosylformimino)-5-amino-1-(5''-phospho-D-ribosyl)-4-imidazolecarboxamide + L-Glutamine <=> D-erythro-1-(Imidazol-4-yl)glycerol 3-phosphate + 1-(5'-Phosphoribosyl)-5-amino-4-imidazolecarboxamide + L-Glutamate (R04558, EC 4.3.2.10). Catalysed by imidazole glycerol-phosphate synthase subunit HisF: hisF (CulFRC11_1444); imidazole glycerol-phosphate synthase subunit HisH: hisH (CulFRC11_1447).
Step 6: D-erythro-1-(Imidazol-4-yl)glycerol 3-phosphate <=> 3-(Imidazol-4-yl)-2-oxopropyl phosphate. D-erythro-1-(Imidazol-4-yl)glycerol 3-phosphate <=> 3-(Imidazol-4-yl)-2-oxopropyl phosphate + H2O (R03457, EC 4.2.1.19). Catalysed by imidazoleglycerol-phosphate dehydratase: hisB (CulFRC11_1450).
Step 7: 3-(Imidazol-4-yl)-2-oxopropyl phosphate <=> L-Histidinol phosphate. L-Histidinol phosphate + 2-Oxoglutarate <=> 3-(Imidazol-4-yl)-2-oxopropyl phosphate + L-Glutamate (R03243, EC 2.6.1.9). Catalysed by histidinol-phosphate aminotransferase: pat (CulFRC11_0166), hisC (CulFRC11_1451), cobC (CulFRC11_1566).
Step 8: L-Histidinol phosphate <=> L-Histidinol. L-Histidinol phosphate + H2O <=> L-Histidinol + Orthophosphate (R03013, EC 3.1.3.15). Catalysed by histidinol-phosphatase: hisN (CulFRC11_0619).
Step 9: L-Histidinol <=> L-Histidinal. L-Histidinol + NAD+ <=> L-Histidinal + NADH + H+ (R03012, EC 1.1.1.23). Catalysed by histidinol dehydrogenase: hisD (CulFRC11_1452).
Step 10: L-Histidinal <=> L-Histidine. L-Histidinal + H2O + NAD+ <=> L-Histidine + NADH + H+ (R01163, EC 1.1.1.23). Catalysed by histidinol dehydrogenase: hisD.

Reaction sequence 8:
Step 1: L-Aspartate <=> 4-Phospho-L-aspartate. ATP + L-Aspartate <=> ADP + 4-Phospho-L-aspartate (R00480, EC 2.7.2.4). Catalysed by aspartate kinase: lysC (CulFRC11_0222).
Step 2: 4-Phospho-L-aspartate <=> L-Aspartate 4-semialdehyde. L-Aspartate 4-semialdehyde + Orthophosphate + NADP+ <=> 4-Phospho-L-aspartate + NADPH + H+ (R02291, EC 1.2.1.11). Catalysed by aspartate-semialdehyde dehydrogenase: asd (CulFRC11_0224).
Step 3: L-Aspartate 4-semialdehyde <=> (2S,4S)-4-Hydroxy-2,3,4,5-tetrahydrodipicolinate. L-Aspartate 4-semialdehyde + Pyruvate <=> (2S,4S)-4-Hydroxy-2,3,4,5-tetrahydrodipicolinate + H2O (R10147, EC 4.3.3.7). Catalysed by 4-hydroxy-tetrahydrodipicolinate synthase: dapA (CulFRC11_1348), dapA1 (CulFRC11_1713), nanL (CulFRC11_2170).
Step 4: (2S,4S)-4-Hydroxy-2,3,4,5-tetrahydrodipicolinate <=> 2,3,4,5-Tetrahydrodipicolinate. 2,3,4,5-Tetrahydrodipicolinate + NAD+ + H2O <=> (2S,4S)-4-Hydroxy-2,3,4,5-tetrahydrodipicolinate + NADH + H+ (R04198, EC 1.17.1.8). Catalysed by 4-hydroxy-tetrahydrodipicolinate reductase: dapB (CulFRC11_1350). Alternatively: 2,3,4,5-Tetrahydrodipicolinate + NADP+ + H2O <=> (2S,4S)-4-Hydroxy-2,3,4,5-tetrahydrodipicolinate + NADPH + H+ (R04199, EC 1.17.1.8). Catalysed by 4-hydroxy-tetrahydrodipicolinate reductase: dapB.
Step 5: 2,3,4,5-Tetrahydrodipicolinate <=> N-Succinyl-2-L-amino-6-oxoheptanedioate. Succinyl-CoA + 2,3,4,5-Tetrahydrodipicolinate + H2O <=> CoA + N-Succinyl-2-L-amino-6-oxoheptanedioate (R04365, EC 2.3.1.117). Catalysed by 2,3,4,5-tetrahydropyridine-2,6-dicarboxylate N-succinyltransferase: dapD (CulFRC11_0829), dapD1 (CulFRC11_0831).
Step 6: N-Succinyl-2-L-amino-6-oxoheptanedioate <=> N-Succinyl-LL-2,6-diaminoheptanedioate. N-Succinyl-LL-2,6-diaminoheptanedioate + 2-Oxoglutarate <=> N-Succinyl-2-L-amino-6-oxoheptanedioate + L-Glutamate (R04475, EC 2.6.1.17). Catalysed by acetylornithine/N-succinyldiaminopimelate aminotransferase: argD (CulFRC11_1029); N-succinyldiaminopimelate aminotransferase: CulFRC11_0635.
Step 7: N-Succinyl-LL-2,6-diaminoheptanedioate <=> LL-2,6-Diaminoheptanedioate. N-Succinyl-LL-2,6-diaminoheptanedioate + H2O <=> Succinate + LL-2,6-Diaminoheptanedioate (R02734, EC 3.5.1.18). Catalysed by succinyl-diaminopimelate desuccinylase: dapE (CulFRC11_0832).
Step 8: LL-2,6-Diaminoheptanedioate <=> meso-2,6-Diaminoheptanedioate (R02735, EC 5.1.1.7). Catalysed by diaminopimelate epimerase: dapF (CulFRC11_1326).
Step 9: meso-2,6-Diaminoheptanedioate <=> L-Lysine. meso-2,6-Diaminoheptanedioate <=> L-Lysine + CO2 (R00451, EC 4.1.1.20). Catalysed by diaminopimelate decarboxylase: lysA1 (CulFRC11_0667), lysA2 (CulFRC11_0888).

Reaction sequence 9:
Step 1: Cob(II)yrinate a,c diamide <=> Adenosyl cobyrinate a,c diamide. 2 ATP + 2 Cob(II)yrinate a,c diamide + [Reduced NADPH---hemoprotein reductase] <=> 2 Triphosphate + 2 Adenosyl cobyrinate a,c diamide + [Oxidized NADPH---hemoprotein reductase] (R12184, EC 2.5.1.17). Catalysed by cob(I)alamin adenosyltransferase: yvqK (CulFRC11_1776); cob(I)alamin adenosyltransferase: cobO (CulFRC11_1373).
Step 2: Adenosyl cobyrinate a,c diamide <=> Adenosyl cobyrinate hexaamide. Adenosyl cobyrinate a,c diamide + 4 L-Glutamine + 4 ATP + 4 H2O <=> Adenosyl cobyrinate hexaamide + 4 L-Glutamate + 4 Orthophosphate + 4 ADP (R05225, EC 6.3.5.10). Catalysed by adenosylcobyric acid synthase: cobQ2 (CulFRC11_1381).
Step 3: Adenosyl cobyrinate hexaamide <=> Adenosyl cobinamide. ATP + Adenosyl cobyrinate hexaamide + (R)-1-Aminopropan-2-ol <=> ADP + Orthophosphate + Adenosyl cobinamide (R07302, EC 6.3.1.10). Catalysed by adenosylcobinamide-phosphate synthase: cobD (CulFRC11_1570).
Step 4: Adenosyl cobinamide <=> Adenosyl cobinamide phosphate. Adenosyl cobinamide + ATP <=> Adenosyl cobinamide phosphate + ADP (R05221, EC 2.7.1.156). Catalysed by adenosylcobinamide kinase / adenosylcobinamide-phosphate guanylyltransferase: cobU (CulFRC11_1522). Alternatively: Adenosyl cobinamide + GTP <=> Adenosyl cobinamide phosphate + GDP (R06558, EC 2.7.1.156). Catalysed by adenosylcobinamide kinase / adenosylcobinamide-phosphate guanylyltransferase: cobU.
* Alternative to steps 3-4: Adenosyl cobyrinate hexaamide <=> Adenosyl cobinamide phosphate. Adenosyl cobyrinate hexaamide + D-1-Aminopropan-2-ol O-phosphate + ATP <=> Adenosyl cobinamide phosphate + ADP + Orthophosphate (R06529, EC 6.3.1.10). Catalysed by adenosylcobinamide-phosphate synthase: cobD.
Step 5: Adenosyl cobinamide phosphate <=> Adenosine-GDP-cobinamide. Adenosyl cobinamide phosphate + GTP <=> Adenosine-GDP-cobinamide + Diphosphate (R05222, EC 2.7.7.62). Catalysed by adenosylcobinamide kinase / adenosylcobinamide-phosphate guanylyltransferase: cobU.
Step 6: New starting compound: Dimethylbenzimidazole <=> N1-(5-Phospho-alpha-D-ribosyl)-5,6-dimethylbenzimidazole. Nicotinate D-ribonucleotide + Dimethylbenzimidazole <=> Nicotinate + N1-(5-Phospho-alpha-D-ribosyl)-5,6-dimethylbenzimidazole + H+ (R04148, EC 2.4.2.21). Catalysed by nicotinate-nucleotide--dimethylbenzimidazole phosphoribosyltransferase: cobT (CulFRC11_1523).
Step 7: N1-(5-Phospho-alpha-D-ribosyl)-5,6-dimethylbenzimidazole <=> alpha-Ribazole. N1-(5-Phospho-alpha-D-ribosyl)-5,6-dimethylbenzimidazole + H2O <=> alpha-Ribazole + Orthophosphate (R04594, EC 3.1.3.73). Catalysed by ribonuclease H / adenosylcobalamin/alpha-ribazole phosphatase: CulFRC11_1563.
Step 8: Adenosine-GDP-cobinamide + alpha-Ribazole <=> Cobamide coenzyme. Cobamide coenzyme + GMP <=> Adenosine-GDP-cobinamide + alpha-Ribazole (R05223, EC 2.7.8.26). Catalysed by adenosylcobinamide-GDP ribazoletransferase: cobS (CulFRC11_1524).

Reaction sequence 10:
Step 1: Oxaloacetate <=> Phosphoenolpyruvate. GTP + Oxaloacetate <=> GDP + Phosphoenolpyruvate + CO2 (R00431, EC 4.1.1.32). Catalysed by phosphoenolpyruvate carboxykinase (GTP): pckG (CulFRC11_2047). Alternatively: ITP + Oxaloacetate <=> IDP + Phosphoenolpyruvate + CO2 (R00726, EC 4.1.1.32). Catalysed by phosphoenolpyruvate carboxykinase (GTP): pckG.
Step 2: Phosphoenolpyruvate <=> 2-Phospho-D-glycerate. Reaction R00658 (eno), as in step 9 of reaction sequence 6.
Step 3: 2-Phospho-D-glycerate <=> 3-Phospho-D-glycerate. Reaction R01518 (gpmA), as in step 8 of reaction sequence 6.
Step 4: 3-Phospho-D-glycerate <=> 3-Phospho-D-glyceroyl phosphate. Reaction R01512 (pgk), as in step 7 of reaction sequence 6.
Step 5: 3-Phospho-D-glyceroyl phosphate <=> D-Glyceraldehyde 3-phosphate. Reaction R01061 (gap, gapA), as in step 6 of reaction sequence 6.
Step 6: D-Glyceraldehyde 3-phosphate <=> Glycerone phosphate. Reaction R01015 (tpiA), as in step 5 of reaction sequence 6.
Step 7: Glycerone phosphate + D-Glyceraldehyde 3-phosphate <=> D-Fructose 1,6-bisphosphate. Reaction R01068 (fbaA), as in step 4 of reaction sequence 6.

Name of this pathway: Metabolic pathways - Corynebacterium ramonii FRC0011
KEGG pathway cus01100
Class: Pathway map
